One subsystem of Gut microbiome atlas model msp_0710, a genome-scale metabolic model of [Bacteroides] sp. CAG:927 (metagenomic species pangenome msp_0710): 7 reactions.
The model file names no subsystems; reactions are grouped by the subsystem or pathway that their identifiers have in BiGG, VMH, KEGG or MetaCyc, so a group may be only a fragment of its pathway.

- Acetate + Acetoacetyl-CoA <-> Acetyl-CoA + Acetoacetate in the cytosol. Acetoacetyl-CoA:acetate CoA-transferase (EC 2.8.3.8), no gene assigned.
- NADH + H+ + L-Lactaldehyde -> NAD + 1,2-Propanediol in the cytosol. Propane-1,2-diol:NAD+ oxidoreductase (EC 1.1.1.77), no gene assigned.
- 1,2-Propanediol -> H2O + Propanal in the cytosol. Propane-1,2-diol hydro-lyase (EC 4.2.1.28), no gene assigned.
- CoA + 2-Oxobutyrate + 2 Oxidizedferredoxin <-> CO2 + 2 H+ + Propionyl-CoA + 2 Reducedferredoxin in the cytosol. 2-oxobutanoate:ferredoxin 2-oxidoreductase (CoA-propanoylating) (EC 1.2.7.1, 1.2.7.2), no gene assigned.
- Phosphate + H+ + Propionyl-CoA <-> CoA + Propionyl phosphate in the cytosol. acetyl-CoA:phosphate acetyltransferase (EC 2.3.1.8), no gene assigned.
- ADP + Propionyl phosphate -> ATP + H+ + Propionate in the cytosol. ATP:acetate phosphotransferase (EC 2.7.2.1, 2.7.2.15), no gene assigned.
- Propionyl-CoA + Electron-transferring flavoprotein <-> Acrylyl-CoA + Reduced electron-transferring flavoprotein in the cytosol. Propanoyl-CoA:(acceptor) 2,3-oxidoreductase (EC 1.3.99.3), no gene assigned.

Subsystem: Propanoate metabolism